blankName (saracardoso/Metabolic_Models): Beta oxidation of even-chain fatty acids (mitochondrial)
Organism: Homo sapiens
59 reactions and 13 genes.

reaction | equation | compartment | EC | gene rule | PMID
MAR03107 | docosanoyl-CoA + FAD -> (2E)-docosenoyl-CoA + FADH2 | mitochondria | 1.3.8.7, 1.3.8.8, 1.3.8.9, 1.3.99.- | ACADVL or ACADL or ACADM or ACAD9 | -
MAR03108 | (2E)-docosenoyl-CoA + H2O -> 3-hydroxydocosanoyl-CoA | mitochondria | 4.2.1.17 | HADHA and EHHADH and ECHS1 | -
MAR03109 | 3-hydroxydocosanoyl-CoA + NAD+ -> 3-oxodocosanoyl-CoA + H+ + NADH | mitochondria | 1.1.1.35, 1.1.1.211 | HSD17B10 and HADHA and HADH | -
MAR03110 | 3-oxodocosanoyl-CoA + CoA -> acetyl-CoA + eicosanoyl-CoA | mitochondria | 2.3.1.16, 1.1.1.211 | HADHA and HADHB and ACAA2 | -
MAR03111 | eicosanoyl-CoA + FAD -> (2E)-eicosenoyl-CoA + FADH2 | mitochondria | 1.3.8.7, 1.3.8.8, 1.3.8.9, 1.3.99.- | ACADVL or ACADL or ACADM or ACAD9 | -
MAR03112 | (2E)-eicosenoyl-CoA + H2O -> 3-hydroxyeicosanoyl-CoA | mitochondria | 4.2.1.17 | HADHA and EHHADH and ECHS1 | -
MAR03113 | 3-hydroxyeicosanoyl-CoA + NAD+ -> 3-oxoeicosanoyl-CoA + H+ + NADH | mitochondria | 1.1.1.35, 1.1.1.211 | HSD17B10 and HADHA and HADH | -
MAR03114 | 3-oxoeicosanoyl-CoA + CoA -> acetyl-CoA + stearoyl-CoA | mitochondria | 2.3.1.16, 1.1.1.211 | HADHA and HADHB and ACAA2 | -
MAR03115 | FAD + stearoyl-CoA -> (2E)-octadecenoyl-CoA + FADH2 | mitochondria | 1.3.8.7, 1.3.8.8, 1.3.8.9, 1.3.99.- | ACADVL or ACADL or ACADM or ACAD9 | -
MAR03116 | (2E)-octadecenoyl-CoA + H2O -> 3-hydroxyoctadecanoyl-CoA | mitochondria | 4.2.1.17 | HADHA and EHHADH and ECHS1 | -
MAR03117 | 3-hydroxyoctadecanoyl-CoA + NAD+ -> 3-oxooctadecanoyl-CoA + H+ + NADH | mitochondria | 1.1.1.35, 1.1.1.211 | HSD17B10 and HADHA and HADH | -
MAR03118 | 3-oxooctadecanoyl-CoA + CoA -> acetyl-CoA + palmitoyl-CoA | mitochondria | 2.3.1.16, 1.1.1.211 | HADHA and HADHB and ACAA2 | -
MAR03121 | FAD + palmitoyl-CoA -> (2E)-hexadecenoyl-CoA + FADH2 | mitochondria | 1.3.8.7, 1.3.8.8, 1.3.8.9, 1.3.99.- | ACADVL or ACADL or ACADM or ACAD9 | 13295225, 1540149
MAR03122 | (2E)-hexadecenoyl-CoA + H2O -> (S)-3-hydroxyhexadecanoyl-CoA | mitochondria | 4.2.1.17 | HADHA and EHHADH and ECHS1 | 8012501, 8188243, 1550553
MAR03123 | (S)-3-hydroxyhexadecanoyl-CoA + NAD+ -> 3-oxopalmitoyl-CoA + H+ + NADH | mitochondria | 1.1.1.35, 1.1.1.211 | HSD17B10 and HADHA and HADH | 10231530, 10329704, 1550553, 1651711, 7150615, 8188243, 8687463, 9553139
MAR03125 | 3-oxopalmitoyl-CoA + CoA -> acetyl-CoA + myristoyl-CoA | mitochondria | 2.3.1.16, 1.1.1.211 | HADHA and HADHB and ACAA2 | 10706581, 1121274, 1679347, 3194209, 6378901, 8241273
MAR03128 | FAD + myristoyl-CoA -> (2E)-tetradecenoyl-CoA + FADH2 | mitochondria | 1.3.8.7, 1.3.8.8, 1.3.8.9, 1.3.99.- | ACADVL or ACADL or ACADM or ACAD9 | 13295225, 1540149
MAR03129 | (2E)-tetradecenoyl-CoA + H2O -> (S)-3-hydroxytetradecanoyl-CoA | mitochondria | 4.2.1.17 | HADHA and EHHADH and ECHS1 | 8012501, 8188243, 1550553
MAR03130 | (S)-3-hydroxytetradecanoyl-CoA + NAD+ -> 3-oxotetradecanoyl-CoA + H+ + NADH | mitochondria | 1.1.1.35, 1.1.1.211 | HSD17B10 and HADHA and HADH | 10231530, 10329704, 1550553, 1651711, 7150615, 8188243, 8687463, 9553139, 1550553
MAR03132 | 3-oxotetradecanoyl-CoA + CoA -> acetyl-CoA + lauroyl-CoA | mitochondria | 2.3.1.16, 1.1.1.211 | HADHA and HADHB and ACAA2 | 1121274, 1679347, 3194209, 6378901, 8241273, 1550553
MAR03135 | FAD + lauroyl-CoA -> (2E)-dodecenoyl-CoA + FADH2 | mitochondria | 1.3.8.7, 1.3.8.8, 1.3.8.9, 1.3.99.- | ACADVL or ACADL or ACADM or ACAD9 | 13295225, 1540149
MAR03136 | (2E)-dodecenoyl-CoA + H2O -> (S)-3-hydroxydodecanoyl-CoA | mitochondria | 4.2.1.17 | HADHA and EHHADH and ECHS1 | 8012501, 8188243, 13295248
MAR03137 | (S)-3-hydroxydodecanoyl-CoA + NAD+ -> 3-oxododecanoyl-CoA + H+ + NADH | mitochondria | 1.1.1.35, 1.1.1.211 | HSD17B10 and HADHA and HADH | 10231530, 10329704, 1550553, 1651711, 7150615, 8188243, 8687463, 9553139, 8687463
MAR03139 | 3-oxododecanoyl-CoA + CoA -> acetyl-CoA + decanoyl-CoA | mitochondria | 2.3.1.16, 1.1.1.211 | HADHA and HADHB and ACAA2 | 1121274, 1679347, 3194209, 6378901, 8241273, 1550553
MAR03142 | decanoyl-CoA + FAD -> (2E)-decenoyl-CoA + FADH2 | mitochondria | 1.3.8.7, 1.3.99.- | ACADM or ACAD9 | 13295225, 3597357
MAR03143 | (2E)-decenoyl-CoA + H2O -> (S)-hydroxydecanoyl-CoA | mitochondria | 4.2.1.17 | HADHA and EHHADH and ECHS1 | 8012501, 8188243, 13295248
MAR03144 | (S)-hydroxydecanoyl-CoA + NAD+ -> 3-oxodecanoyl-CoA + H+ + NADH | mitochondria | 1.1.1.35, 1.1.1.211 | HSD17B10 and HADHA and HADH | 10231530, 10329704, 1550553, 1651711, 7150615, 8188243, 8687463, 9553139, 8687463
MAR03146 | 3-oxodecanoyl-CoA + CoA -> acetyl-CoA + octanoyl-CoA | mitochondria | 2.3.1.16, 1.1.1.211 | HADHA and HADHB and ACAA2 | 1121274, 1679347, 3194209, 6378901, 8241273, 1550553
MAR03149 | FAD + octanoyl-CoA -> (2E)-octenoyl-CoA + FADH2 | mitochondria | 1.3.8.7, 1.3.99.- | ACADM or ACAD9 | 13295225, 3597357
MAR03150 | (2E)-octenoyl-CoA + H2O -> (S)-hydroxyoctanoyl-CoA | mitochondria | 4.2.1.17 | HADHA and EHHADH and ECHS1 | 8012501, 8188243, 13295248
MAR03151 | (S)-hydroxyoctanoyl-CoA + NAD+ -> 3-oxooctanoyl-CoA + H+ + NADH | mitochondria | 1.1.1.35, 1.1.1.211 | HSD17B10 and HADHA and HADH | 10231530, 10329704, 1550553, 1651711, 7150615, 8188243, 8687463, 9553139, 8687463
MAR03153 | 3-oxooctanoyl-CoA + CoA -> acetyl-CoA + hexanoyl-CoA | mitochondria | 2.3.1.16, 1.1.1.211 | HADHA and HADHB and ACAA2 | 1121274, 1679347, 3194209, 6378901, 8241273, 1550553
MAR03156 | FAD + hexanoyl-CoA -> (2E)-hexenoyl-CoA + FADH2 | mitochondria | 1.3.8.5 | ACADSB | 13295225, 3597357
MAR03157 | (2E)-hexenoyl-CoA + H2O -> (S)-hydroxyhexanoyl-CoA | mitochondria | 4.2.1.17 | HADHA and EHHADH and ECHS1 | 8012501, 8188243, 13295248
MAR03158 | (S)-hydroxyhexanoyl-CoA + NAD+ -> 3-oxohexanoyl-CoA + H+ + NADH | mitochondria | 1.1.1.35, 1.1.1.211 | HSD17B10 and HADHA and HADH | 10231530, 10329704, 1550553, 1651711, 7150615, 8188243, 8687463, 9553139, 8687463
MAR03160 | 3-oxohexanoyl-CoA + CoA -> acetyl-CoA + butyryl-CoA | mitochondria | 2.3.1.16, 1.1.1.211 | HADHA and HADHB and ACAA2 | 10806397, 1121274, 1679347, 1735445, 1979337, 2048733, 3194209, 6378901, 8241273, 1550553
MAR03398 | (9E)-tetradecenoyl-CoA + 6 CoA + 5 FAD + 6 H2O + 6 NAD+ -> 7 acetyl-CoA + 5 FADH2 + 6 H+ + 6 NADH | mitochondria | 4.2.1.17, 1.1.1.35, 1.1.1.211, 1.3.8.7, 1.3.8.8, 1.3.8.9, 2.3.1.16 | ACAA1 or HSD17B10 or ACADVL or HADHA or ACADL or ACADM or ECHS1 or HADHB or HADH or ACAA2 or ACAD9 | -
MAR03406 | (13Z)-octadecenoyl-CoA + 8 CoA + 7 FAD + 8 H2O + 8 NAD+ -> 9 acetyl-CoA + 7 FADH2 + 8 H+ + 8 NADH | mitochondria | 4.2.1.17, 1.1.1.35, 1.1.1.211, 1.3.8.7, 1.3.8.8, 1.3.8.9, 2.3.1.16 | ACAA1 or HSD17B10 or ACADVL or HADHA or ACADL or ACADM or ECHS1 or HADHB or HADH or ACAA2 or ACAD9 | -
MAR03407 | (9E)-octadecenoyl-CoA + 8 CoA + 7 FAD + 8 H2O + 8 NAD+ -> 9 acetyl-CoA + 7 FADH2 + 8 H+ + 8 NADH | mitochondria | 4.2.1.17, 1.1.1.35, 1.1.1.211, 1.3.8.7, 1.3.8.8, 1.3.8.9, 2.3.1.16 | ACAA1 or HSD17B10 or ACADVL or HADHA or ACADL or ACADM or ECHS1 or HADHB or HADH or ACAA2 or ACAD9 | -
MAR03408 | (7Z)-octadecenoyl-CoA + 8 CoA + 7 FAD + 8 H2O + 8 NAD+ -> 9 acetyl-CoA + 7 FADH2 + 8 H+ + 8 NADH | mitochondria | 4.2.1.17, 1.1.1.35, 1.1.1.211, 1.3.8.7, 1.3.8.8, 1.3.8.9, 2.3.1.16 | ACAA1 or HSD17B10 or ACADVL or HADHA or ACADL or ACADM or ECHS1 or HADHB or HADH or ACAA2 or ACAD9 | -
MAR03409 | (6Z,9Z)-octadecadienoyl-CoA + 8 CoA + 6 FAD + 8 H2O + 8 NAD+ -> 9 acetyl-CoA + 6 FADH2 + 8 H+ + 8 NADH | mitochondria | 4.2.1.17, 1.1.1.35, 1.1.1.211, 1.3.8.7, 1.3.8.8, 1.3.8.9, 2.3.1.16 | ACAA1 or HSD17B10 or ACADVL or HADHA or ACADL or ACADM or ECHS1 or HADHB or HADH or ACAA2 or ACAD9 | -
MAR03411 | 9-eicosenoyl-CoA + 9 CoA + 8 FAD + 9 H2O + 9 NAD+ -> 10 acetyl-CoA + 8 FADH2 + 9 H+ + 9 NADH | mitochondria | 4.2.1.17, 1.1.1.35, 1.1.1.211, 1.3.8.7, 1.3.8.8, 1.3.8.9, 2.3.1.16 | ACAA1 or HSD17B10 or ACADVL or HADHA or ACADL or ACADM or ECHS1 or HADHB or HADH or ACAA2 or ACAD9 | -
MAR03413 | (8Z,11Z)-eicosadienoyl-CoA + 9 CoA + 7 FAD + 9 H2O + 9 NAD+ -> 10 acetyl-CoA + 7 FADH2 + 9 H+ + 9 NADH | mitochondria | 4.2.1.17, 1.1.1.35, 1.1.1.211, 1.3.8.7, 1.3.8.8, 1.3.8.9, 2.3.1.16 | ACAA1 or HSD17B10 or ACADVL or HADHA or ACADL or ACADM or ECHS1 or HADHB or HADH or ACAA2 or ACAD9 | -
MAR03414 | (5Z,8Z,11Z)-eicosatrienoyl-CoA + 9 CoA + 6 FAD + 9 H2O + 9 NAD+ -> 10 acetyl-CoA + 6 FADH2 + 9 H+ + 9 NADH | mitochondria | 4.2.1.17, 1.1.1.35, 1.1.1.211, 1.3.8.7, 1.3.8.8, 1.3.8.9, 2.3.1.16 | ACAA1 or HSD17B10 or ACADVL or HADHA or ACADL or ACADM or ECHS1 or HADHB or HADH or ACAA2 or ACAD9 | -
MAR03416 | (11Z)-docosenoyl-CoA + 10 CoA + 9 FAD + 10 H2O + 10 NAD+ -> 11 acetyl-CoA + 9 FADH2 + 10 H+ + 10 NADH | mitochondria | 4.2.1.17, 1.1.1.35, 1.1.1.211, 1.3.8.7, 1.3.8.8, 1.3.8.9, 2.3.1.16 | ACAA1 or HSD17B10 or ACADVL or HADHA or ACADL or ACADM or ECHS1 or HADHB or HADH or ACAA2 or ACAD9 | -
MAR03421 | (7Z,10Z,13Z,16Z)-docosatetraenoyl-CoA + 10 CoA + 6 FAD + 10 H2O + 10 NAD+ -> 11 acetyl-CoA + 6 FADH2 + 10 H+ + 10 NADH | mitochondria | 4.2.1.17, 1.1.1.35, 1.1.1.211, 1.3.8.7, 1.3.8.8, 1.3.8.9, 2.3.1.16 | ACAA1 or HSD17B10 or ACADVL or HADHA or ACADL or ACADM or ECHS1 or HADHB or HADH or ACAA2 or ACAD9 | -
MAR03422 | (4Z,7Z,10Z,13Z,16Z)-docosapentaenoyl-CoA + 10 CoA + 5 FAD + 10 H2O + 10 NAD+ -> 11 acetyl-CoA + 5 FADH2 + 10 H+ + 10 NADH | mitochondria | 4.2.1.17, 1.1.1.35, 1.1.1.211, 1.3.8.7, 1.3.8.8, 1.3.8.9, 2.3.1.16 | ACAA1 or HSD17B10 or ACADVL or HADHA or ACADL or ACADM or ECHS1 or HADHB or HADH or ACAA2 or ACAD9 | -
MAR03423 | (11Z,14Z)-eicosadienoyl-CoA + 9 CoA + 7 FAD + 9 H2O + 9 NAD+ -> 10 acetyl-CoA + 7 FADH2 + 9 H+ + 9 NADH | mitochondria | 4.2.1.17, 1.1.1.35, 1.1.1.211, 1.3.8.7, 1.3.8.8, 1.3.8.9, 2.3.1.16 | ACAA1 or HSD17B10 or ACADVL or HADHA or ACADL or ACADM or ECHS1 or HADHB or HADH or ACAA2 or ACAD9 | -
MAR03424 | (13Z,16Z)-docosadienoyl-CoA + 10 CoA + 8 FAD + 10 H2O + 10 NAD+ -> 11 acetyl-CoA + 8 FADH2 + 10 H+ + 10 NADH | mitochondria | 4.2.1.17, 1.1.1.35, 1.1.1.211, 1.3.8.7, 1.3.8.8, 1.3.8.9, 2.3.1.16 | ACAA1 or HSD17B10 or ACADVL or HADHA or ACADL or ACADM or ECHS1 or HADHB or HADH or ACAA2 or ACAD9 | -
MAR03425 | 10,13,16-docosatrienoyl-CoA + 10 CoA + 7 FAD + 10 H2O + 10 NAD+ -> 11 acetyl-CoA + 7 FADH2 + 10 H+ + 10 NADH | mitochondria | 4.2.1.17, 1.1.1.35, 1.1.1.211, 1.3.8.7, 1.3.8.8, 1.3.8.9, 2.3.1.16 | ACAA1 or HSD17B10 or ACADVL or HADHA or ACADL or ACADM or ECHS1 or HADHB or HADH or ACAA2 or ACAD9 | -
MAR03426 | 8 CoA + 5 FAD + 8 H2O + linolenoyl-CoA + 8 NAD+ -> 9 acetyl-CoA + 5 FADH2 + 8 H+ + 8 NADH | mitochondria | 4.2.1.17, 1.1.1.35, 1.1.1.211, 1.3.8.7, 1.3.8.8, 1.3.8.9, 2.3.1.16 | ACAA1 or HSD17B10 or ACADVL or HADHA or ACADL or ACADM or ECHS1 or HADHB or HADH or ACAA2 or ACAD9 | -
MAR09719 | (6Z,9Z,12Z,15Z)-octadecatetraenoyl-CoA + 8 CoA + 4 FAD + 8 H2O + 8 NAD+ -> 9 acetyl-CoA + 4 FADH2 + 8 H+ + 8 NADH | mitochondria | 4.2.1.17, 1.1.1.35, 1.1.1.211, 1.3.8.7, 1.3.8.8, 1.3.8.9, 2.3.1.16 | ACAA1 or HSD17B10 or ACADVL or HADHA or ACADL or ACADM or ECHS1 or HADHB or HADH or ACAA2 or ACAD9 | -
MAR03427 | (8Z,11Z,14Z,17Z)-eicosatetraenoyl-CoA + 9 CoA + 5 FAD + 9 H2O + 9 NAD+ -> 10 acetyl-CoA + 5 FADH2 + 9 H+ + 9 NADH | mitochondria | 4.2.1.17, 1.1.1.35, 1.1.1.211, 1.3.8.7, 1.3.8.8, 1.3.8.9, 2.3.1.16 | ACAA1 or HSD17B10 or ACADVL or HADHA or ACADL or ACADM or ECHS1 or HADHB or HADH or ACAA2 or ACAD9 | -
MAR03428 | (5Z,8Z,11Z,14Z,17Z)-eicosapentaenoyl-CoA + 9 CoA + 4 FAD + 9 H2O + 9 NAD+ -> 10 acetyl-CoA + 4 FADH2 + 9 H+ + 9 NADH | mitochondria | 4.2.1.17, 1.1.1.35, 1.1.1.211, 1.3.8.7, 1.3.8.8, 1.3.8.9, 2.3.1.16 | ACAA1 or HSD17B10 or ACADVL or HADHA or ACADL or ACADM or ECHS1 or HADHB or HADH or ACAA2 or ACAD9 | -
MAR03429 | (7Z,10Z,13Z,16Z,19Z)-docosapentaenoyl-CoA + 10 CoA + 5 FAD + 10 H2O + 10 NAD+ -> 11 acetyl-CoA + 5 FADH2 + 10 H+ + 10 NADH | mitochondria | 4.2.1.17, 1.1.1.35, 1.1.1.211, 1.3.8.7, 1.3.8.8, 1.3.8.9, 2.3.1.16 | ACAA1 or HSD17B10 or ACADVL or HADHA or ACADL or ACADM or ECHS1 or HADHB or HADH or ACAA2 or ACAD9 | -
MAR03430 | (4Z,7Z,10Z,13Z,16Z,19Z)-docosahexaenoyl-CoA + 10 CoA + 4 FAD + 10 H2O + 10 NAD+ -> 11 acetyl-CoA + 4 FADH2 + 10 H+ + 10 NADH | mitochondria | 4.2.1.17, 1.1.1.35, 1.1.1.211, 1.3.8.7, 1.3.8.8, 1.3.8.9, 2.3.1.16 | ACAA1 or HSD17B10 or ACADVL or HADHA or ACADL or ACADM or ECHS1 or HADHB or HADH or ACAA2 or ACAD9 | -
MAR03431 | (11Z,14Z,17Z)-eicosatrienoyl-CoA + 9 CoA + 6 FAD + 9 H2O + 9 NAD+ -> 10 acetyl-CoA + 6 FADH2 + 9 H+ + 9 NADH | mitochondria | 4.2.1.17, 1.1.1.35, 1.1.1.211, 1.3.8.7, 1.3.8.8, 1.3.8.9, 2.3.1.16 | ACAA1 or HSD17B10 or ACADVL or HADHA or ACADL or ACADM or ECHS1 or HADHB or HADH or ACAA2 or ACAD9 | -
MAR03432 | 13,16,19-docosatrienoyl-CoA + 10 CoA + 7 FAD + 10 H2O + 10 NAD+ -> 11 acetyl-CoA + 7 FADH2 + 10 H+ + 10 NADH | mitochondria | 4.2.1.17, 1.1.1.35, 1.1.1.211, 1.3.8.7, 1.3.8.8, 1.3.8.9, 2.3.1.16 | ACAA1 or HSD17B10 or ACADVL or HADHA or ACADL or ACADM or ECHS1 or HADHB or HADH or ACAA2 or ACAD9 | -
MAR03433 | 10,13,16,19-docosatetraenoyl-CoA + 10 CoA + 6 FAD + 10 H2O + 10 NAD+ -> 11 acetyl-CoA + 6 FADH2 + 10 H+ + 10 NADH | mitochondria | 4.2.1.17, 1.1.1.35, 1.1.1.211, 1.3.8.7, 1.3.8.8, 1.3.8.9, 2.3.1.16 | ACAA1 or HSD17B10 or ACADVL or HADHA or ACADL or ACADM or ECHS1 or HADHB or HADH or ACAA2 or ACAD9 | -